A KEGG organism pathway
Organism: Corynebacterium pseudotuberculosis I19 (Prokaryotes > Bacteria > Actinomycetota > Corynebacterium)
Genes are placed on KEGG's reference pathway by orthology. The organism may not use every step.

[Genes]
- CPI19_01570: tRNA-Met [K14230]
- CPI19_02780: tRNA-Met [K14230]
- CPI19_03935: tRNA-Ile [K14230]
- dnaK (CPI19_09605): molecular chaperone DnaK [K04043]
- groL (CPI19_02130): chaperonin GroEL [K04077; EC 5.6.1.7]
- groL (CPI19_09155): chaperonin GroEL [K04077; EC 5.6.1.7]

The pathway described above: Integrated stress response (ISR) signaling pathway - Corynebacterium pseudotuberculosis I19
KEGG pathway cpx04156
Class: Cellular Processes > Cell growth and death
